1218173.9 (emmamglass/ProbioticsAndWomensHealth): Exchange and demand reactions
Organism: Alkalihalobacillus alcalophilus ATCC 27647 = CGMCC 1.3604
48 reactions.

Boundary reactions, extracellular, both ways: Riboflavin; Co2+; L-Leucine; Na+; L-Phenylalanine; Deoxyadenosine; L-Valine; Ca2+; K+; Folate; L-Methionine; Thyminose; Fe2+; L-Tryptophan; L-Tyrosine; Mg; Nicotinamide; Deoxycytidine; PAN; Phosphate; Cl-; Nitrate; Citrulline; BIOT; Mn2+; Thiamin; Pyridoxol; Trithionate; H+; H2O; Nitrite; Ubiquinol-8; L-Alanine; L-Arginine; L-Asparagine; L-Aspartate; L-Cysteine; L-Glutamine; L-Glutamate; Glycine; L-Histidine; L-Isoleucine; L-Lysine; L-Proline; L-Serine; L-Threonine; D-Glucose.

Boundary reactions, cytosol, leaves the system: Biomass.